A KEGG organism pathway
Organism: Escherichia coli O150:H5 SE15 (commensal) (Prokaryotes > Bacteria > Enterobacteria > Escherichia) (part 2 of 3)
Derived from the reference map by orthology, which does not show that the pathway is active here.

Reaction sequence 14:
5. (R)-Pantoate + beta-Alanine <=> Pantothenate. ATP + (R)-Pantoate + beta-Alanine <=> AMP + Diphosphate + Pantothenate (R02473, EC 6.3.2.1). Catalysed by pantoate--beta-alanine ligase: ECSF_0146.

Reaction sequence 15:
1. 3-Methyl-2-oxobutanoic acid + Acetyl-CoA <=> alpha-Isopropylmalate. alpha-Isopropylmalate + CoA <=> Acetyl-CoA + 3-Methyl-2-oxobutanoic acid + H2O (R01213, EC 2.3.3.13). Catalysed by 2-isopropylmalate synthase: ECSF_0084.
2. alpha-Isopropylmalate <=> (2R,3S)-3-Isopropylmalate. alpha-Isopropylmalate <=> 2-Isopropylmaleate + H2O (R03968, EC 4.2.1.33). Catalysed by 3-isopropylmalate/(R)-2-methylmalate dehydratase large subunit: ECSF_0082; 3-isopropylmalate/(R)-2-methylmalate dehydratase small subunit: ECSF_0081. Then: (2R,3S)-3-Isopropylmalate <=> 2-Isopropylmaleate + H2O (R04001, EC 4.2.1.33). Catalysed by 3-isopropylmalate/(R)-2-methylmalate dehydratase large subunit: ECSF_0082; 3-isopropylmalate/(R)-2-methylmalate dehydratase small subunit: ECSF_0081.
3. (2R,3S)-3-Isopropylmalate => 4-Methyl-2-oxopentanoate. (2R,3S)-3-Isopropylmalate + NAD+ <=> (2S)-2-Isopropyl-3-oxosuccinate + NADH + H+ (R04426, EC 1.1.1.85). Catalysed by 3-isopropylmalate dehydrogenase: ECSF_0083. Then: 4-Methyl-2-oxopentanoate + CO2 <=> (2S)-2-Isopropyl-3-oxosuccinate (R01652). Non-enzymatic.

Reaction sequence 16:
1. D-Glucose 1-phosphate <=> dTDP-glucose. dTTP + D-Glucose 1-phosphate <=> Diphosphate + dTDP-glucose (R02328, EC 2.7.7.24). Catalysed by glucose-1-phosphate thymidylyltransferase: ECSF_1928, ECSF_3629.
2. dTDP-glucose <=> dTDP-4-oxo-6-deoxy-D-glucose. dTDP-glucose <=> dTDP-4-oxo-6-deoxy-D-glucose + H2O (R06513, EC 4.2.1.46). Catalysed by dTDP-glucose 4,6-dehydratase: ECSF_1930, ECSF_3628.
3. dTDP-4-oxo-6-deoxy-D-glucose <=> dTDP-4-dehydro-beta-L-rhamnose (R06514, EC 5.1.3.13). Catalysed by dTDP-4-dehydrorhamnose 3,5-epimerase: ECSF_1927.
4. dTDP-4-dehydro-beta-L-rhamnose <=> dTDP-L-rhamnose. dTDP-L-rhamnose + NADP+ <=> dTDP-4-dehydro-beta-L-rhamnose + NADPH + H+ (R02777, EC 1.1.1.133). Catalysed by dTDP-4-dehydrorhamnose reductase: ECSF_1929.

Reaction sequence 17:
1. Chorismate <=> Prephenate (R01715, EC 5.4.99.5). Catalysed by chorismate mutase / prephenate dehydratase: ECSF_2435; chorismate mutase / prephenate dehydrogenase: ECSF_2436.
2. Prephenate <=> Phenylpyruvate. Prephenate <=> Phenylpyruvate + H2O + CO2 (R01373, EC 4.2.1.51). Catalysed by chorismate mutase / prephenate dehydratase: ECSF_2435.
3. Phenylpyruvate <=> L-Phenylalanine. L-Phenylalanine + 2-Oxoglutarate <=> Phenylpyruvate + L-Glutamate (R00694, EC 2.6.1.1, 2.6.1.57, 2.6.1.9). Catalysed by aspartate aminotransferase: ECSF_0849; histidinol-phosphate aminotransferase: ECSF_1911; aromatic-amino-acid transaminase: ECSF_3915.

Reaction sequence 18:
1. L-Serine <=> O-Acetyl-L-serine. L-Serine + Acetyl-CoA <=> O-Acetyl-L-serine + CoA (R00586, EC 2.3.1.30). Catalysed by serine O-acetyltransferase: ECSF_3443.
2. O-Acetyl-L-serine + Hydrogen sulfide <=> L-Cysteine. O-Acetyl-L-serine + Hydrogen sulfide <=> L-Cysteine + Acetate (R00897, EC 2.5.1.47). Catalysed by cysteine synthase: ECSF_2278.

Reaction sequence 19 (genes listed for only part of it):
1. Dimethylallyl diphosphate + Isopentenyl diphosphate <=> Geranyl diphosphate. Dimethylallyl diphosphate + Isopentenyl diphosphate <=> Diphosphate + Geranyl diphosphate (R01658, EC 2.5.1.1). Catalysed by farnesyl diphosphate synthase: ECSF_0381.
2. Geranyl diphosphate + Isopentenyl diphosphate <=> trans,trans-Farnesyl diphosphate. Geranyl diphosphate + Isopentenyl diphosphate <=> Diphosphate + trans,trans-Farnesyl diphosphate (R02003, EC 2.5.1.10). Catalysed by farnesyl diphosphate synthase: ECSF_0381.
3. trans,trans-Farnesyl diphosphate + Isopentenyl diphosphate <=> Geranylgeranyl diphosphate. Reaction R02061. No gene is listed for this step.

Reaction sequence 20 (genes listed for only part of it):
1. L-Aspartate <=> 4-Phospho-L-aspartate. Reaction R00480 (ECSF_3881, ECSF_0002, ECSF_3800), as in step 1 of reaction sequence 13.
2. 4-Phospho-L-aspartate <=> L-Aspartate 4-semialdehyde. Reaction R02291 (ECSF_3254), as in step 2 of reaction sequence 13.
3. L-Aspartate 4-semialdehyde <=> (2S,4S)-4-Hydroxy-2,3,4,5-tetrahydrodipicolinate. L-Aspartate 4-semialdehyde + Pyruvate <=> (2S,4S)-4-Hydroxy-2,3,4,5-tetrahydrodipicolinate + H2O (R10147, EC 4.3.3.7). Catalysed by 4-hydroxy-tetrahydrodipicolinate synthase: ECSF_0072, ECSF_0613, ECSF_2331.
4. (2S,4S)-4-Hydroxy-2,3,4,5-tetrahydrodipicolinate <=> 2,3,4,5-Tetrahydrodipicolinate. 2,3,4,5-Tetrahydrodipicolinate + NAD+ + H2O <=> (2S,4S)-4-Hydroxy-2,3,4,5-tetrahydrodipicolinate + NADH + H+ (R04198, EC 1.17.1.8). Catalysed by 4-hydroxy-tetrahydrodipicolinate reductase: ECSF_0033. Alternatively: 2,3,4,5-Tetrahydrodipicolinate + NADP+ + H2O <=> (2S,4S)-4-Hydroxy-2,3,4,5-tetrahydrodipicolinate + NADPH + H+ (R04199, EC 1.17.1.8). Catalysed by 4-hydroxy-tetrahydrodipicolinate reductase: ECSF_0033.
5. 2,3,4,5-Tetrahydrodipicolinate <=> LL-2,6-Diaminoheptanedioate. Reaction R07613. No gene is listed for this step.
6. LL-2,6-Diaminoheptanedioate <=> meso-2,6-Diaminoheptanedioate (R02735, EC 5.1.1.7). Catalysed by diaminopimelate epimerase: ECSF_3648.
7. meso-2,6-Diaminoheptanedioate <=> L-Lysine. meso-2,6-Diaminoheptanedioate <=> L-Lysine + CO2 (R00451, EC 4.1.1.20). Catalysed by diaminopimelate decarboxylase: ECSF_2653.

Reaction sequence 21 (genes listed for only part of it):
1. Ammonia <=> L-Glutamine. ATP + L-Glutamate + Ammonia <=> ADP + Orthophosphate + L-Glutamine (R00253, EC 6.3.1.2). Catalysed by glutamine synthetase: ECSF_3723.
2. L-Glutamine <=> Carbamoyl phosphate. 2 ATP + L-Glutamine + HCO3- + H2O <=> 2 ADP + Orthophosphate + L-Glutamate + Carbamoyl phosphate (R00575, EC 6.3.5.5). Catalysed by carbamoyl-phosphate synthase large subunit: ECSF_0036; carbamoyl-phosphate synthase small subunit: ECSF_0035.
3. Carbamoyl phosphate <=> L-Citrulline. Carbamoyl phosphate + L-Ornithine <=> Orthophosphate + L-Citrulline (R01398, EC 2.1.3.3). Catalysed by ornithine carbamoyltransferase: ECSF_4138, ECSF_4142.
4. L-Citrulline <=> N-(L-Arginino)succinate. ATP + L-Citrulline + L-Aspartate <=> AMP + Diphosphate + N-(L-Arginino)succinate (R01954, EC 6.3.4.5). Catalysed by argininosuccinate synthase: ECSF_3005.
5. N-(L-Arginino)succinate <=> L-Arginine. N-(L-Arginino)succinate <=> Fumarate + L-Arginine (R01086, EC 4.3.2.1). Catalysed by argininosuccinate lyase: ECSF_3821.
6. L-Arginine <=> CO2 + Ammonia. Reaction R13308. No gene is listed for this step.

Reaction sequence 22 (genes listed for only part of it):
1. D-Glucose 1-phosphate <=> ADP-glucose. ATP + D-Glucose 1-phosphate <=> Diphosphate + ADP-glucose (R00948, EC 2.7.7.27). Catalysed by glucose-1-phosphate adenylyltransferase: ECSF_3251.
2. ADP-glucose <=> Amylose. ADP-glucose + Amylose <=> ADP + Amylose (R02421, EC 2.4.1.21). Catalysed by starch synthase: ECSF_3250.
3. Amylose <=> Starch (R02110, EC 2.4.1.18). Catalysed by 1,4-alpha-glucan branching enzyme: ECSF_3253.
4. Starch <=> Maltodextrin. Reaction R11261. No gene is listed for this step.
5. Maltodextrin <=> 1-alpha-D-[(1->4)-alpha-D-Glucosyl](n-1)-alpha-D-glucopyranoside. Reaction R01824. No gene is listed for this step.
6. 1-alpha-D-[(1->4)-alpha-D-Glucosyl](n-1)-alpha-D-glucopyranoside <=> alpha,alpha-Trehalose. Reaction R11256. No gene is listed for this step.

Further reactions:
  3-Oxo-OPC8-CoA <=> OPC6-CoA. OPC6-CoA + Acetyl-CoA <=> CoA + 3-Oxo-OPC8-CoA (R07891, EC 2.3.1.16). Catalysed by acetyl-CoA acyltransferase: ECSF_2218, ECSF_3702.
  3-Oxo-OPC6-CoA <=> OPC4-CoA. OPC4-CoA + Acetyl-CoA <=> CoA + 3-Oxo-OPC6-CoA (R07895, EC 2.3.1.16). Catalysed by acetyl-CoA acyltransferase: ECSF_2218, ECSF_3702.
  3-Oxo-OPC4-CoA <=> (+)-7-Isojasmonic acid CoA. (+)-7-Isojasmonic acid CoA + Acetyl-CoA <=> CoA + 3-Oxo-OPC4-CoA (R07899, EC 2.3.1.16). Catalysed by acetyl-CoA acyltransferase: ECSF_2218, ECSF_3702.
  Acetyl-CoA <=> Acetoacetyl-CoA. 2 Acetyl-CoA <=> CoA + Acetoacetyl-CoA (R00238, EC 2.3.1.16, 2.3.1.9). Catalysed by acetyl-CoA C-acetyltransferase: ECSF_2106, ECSF_2659; acetyl-CoA acyltransferase: ECSF_2218, ECSF_3702.
  trans-Anhydromevalonate 5-phosphate <=> Isopentenyl phosphate. trans-Anhydromevalonate 5-phosphate <=> Isopentenyl phosphate + CO2 (R12895, EC 4.1.1.126). Catalysed by flavin prenyltransferase: ECSF_2187.
  2-Phosphoglycolate <=> Glycolate. 2-Phosphoglycolate + H2O <=> Glycolate + Orthophosphate (R01334, EC 3.1.3.18). Catalysed by phosphoglycolate phosphatase: ECSF_3206.
  Glycolate + Oxygen <=> Glyoxylate + Hydrogen peroxide (R00475, EC 1.1.3.15). Catalysed by glycolate dehydrogenase FAD-linked subunit: ECSF_2803; glycolate dehydrogenase FAD-binding subunit: ECSF_2802; glycolate dehydrogenase iron-sulfur subunit: ECSF_2801.
  Hydrogen peroxide <=> Oxygen. 2 Hydrogen peroxide <=> Oxygen + 2 H2O (R00009, EC 1.11.1.6). Catalysed by catalase: ECSF_1593.
  Glycine <=> L-Serine. 5,10-Methylenetetrahydrofolate + Glycine + H2O <=> Tetrahydrofolate + L-Serine (R00945, EC 2.1.2.1). Catalysed by glycine hydroxymethyltransferase: ECSF_2389.
  Hydroxypyruvate <=> D-Glycerate. D-Glycerate + NAD+ <=> Hydroxypyruvate + NADH + H+ (R01388, EC 1.1.1.81). Catalysed by glyoxylate/hydroxypyruvate/2-ketogluconate reductase: ECSF_3388; glyoxylate/hydroxypyruvate reductase: ECSF_0932.
  Hydroxypyruvate <=> D-Glycerate. D-Glycerate + NADP+ <=> Hydroxypyruvate + NADPH + H+ (R01392, EC 1.1.1.79, 1.1.1.81). Catalysed by glyoxylate/hydroxypyruvate/2-ketogluconate reductase: ECSF_3388; glyoxylate/hydroxypyruvate reductase: ECSF_0932.
  Glycine <=> Ammonia. Glycine + Tetrahydrofolate + NAD+ <=> 5,10-Methylenetetrahydrofolate + Ammonia + CO2 + NADH + H+ (R01221, EC 1.4.1.27). Catalysed by glycine cleavage system P protein (glycine dehydrogenase): ECSF_2697; dihydrolipoyl dehydrogenase: ECSF_0129, ECSF_3918; glycine cleavage system T protein (aminomethyltransferase): ECSF_2699; glycine cleavage system H protein: ECSF_2698.
  3,4-Dihydroxy-L-phenylalanine <=> 4,5-seco-Dopa. 3,4-Dihydroxy-L-phenylalanine + Oxygen <=> 4,5-seco-Dopa (R08836, EC 1.13.11.-). Catalysed by 4,5-DOPA dioxygenase extradiol: ECSF_2883.
  D-Fructose 6-phosphate <=> D-Mannose 6-phosphate. D-Mannose 6-phosphate <=> D-Fructose 6-phosphate (R00772, EC 5.3.1.8). Catalysed by mannose-6-phosphate isomerase: ECSF_1474.
  D-Mannose 6-phosphate <=> D-Mannose 1-phosphate (R01818, EC 5.4.2.8). Catalysed by phosphomannomutase: ECSF_1937.
  D-Mannose 1-phosphate <=> GDP-mannose. GTP + D-Mannose 1-phosphate <=> Diphosphate + GDP-mannose (R00885, EC 2.7.7.13). Catalysed by mannose-1-phosphate guanylyltransferase: ECSF_1938.
  Anthraniloyl-CoA <=> 2-Methylquinolin-4-ol. Anthraniloyl-CoA + 2 Malonyl-CoA <=> 2-Methylquinolin-4-ol + 3 CO2 + 3 CoA (R12049, EC 2.3.1.-). Catalysed by acyl carrier protein: ECSF_0993, ECSF_2808.
  Indoleglycerol phosphate <=> Indole. Indoleglycerol phosphate <=> Indole + D-Glyceraldehyde 3-phosphate (R02340, EC 4.2.1.20). Catalysed by tryptophan synthase alpha chain: ECSF_1238; tryptophan synthase beta chain: ECSF_1239.
  L-Methionine <=> S-Adenosyl-L-methionine. Orthophosphate + Diphosphate + S-Adenosyl-L-methionine <=> ATP + L-Methionine + H2O (R00177, EC 2.5.1.6). Catalysed by S-adenosylmethionine synthetase: ECSF_2740.
  Prephenate <=> L-Arogenate. Oxaloacetate + L-Arogenate <=> L-Aspartate + Prephenate (R01731, EC 2.6.1.57). Catalysed by aromatic-amino-acid transaminase: ECSF_3915.
  L-Arogenate <=> L-Phenylalanine. L-Arogenate <=> L-Phenylalanine + H2O + CO2 (R00691, EC 4.2.1.51). Catalysed by chorismate mutase / prephenate dehydratase: ECSF_2435.
  L-Lysine <=> Cadaverine. L-Lysine <=> Cadaverine + CO2 (R00462, EC 4.1.1.18). Catalysed by lysine decarboxylase: ECSF_0201, ECSF_4020.
  L-Glutamate + L-Cysteine => gamma-L-Glutamyl-L-cysteine. ATP + L-Glutamate + L-Cysteine <=> ADP + Orthophosphate + gamma-L-Glutamyl-L-cysteine (R00894, EC 6.3.2.2). Catalysed by glutamate---cysteine ligase: ECSF_2486.
  trans,trans-Farnesyl diphosphate <=> di-trans,poly-cis-Undecaprenyl diphosphate. trans,trans-Farnesyl diphosphate + 8 Isopentenyl diphosphate <=> di-trans,poly-cis-Undecaprenyl diphosphate + 8 Diphosphate (R06447, EC 2.5.1.31). Catalysed by undecaprenyl diphosphate synthase: ECSF_0189.
  trans,trans-Farnesyl diphosphate <=> all-trans-Octaprenyl diphosphate. trans,trans-Farnesyl diphosphate + 5 Isopentenyl diphosphate <=> all-trans-Octaprenyl diphosphate + 5 Diphosphate (R09248, EC 2.5.1.90). Catalysed by octaprenyl-diphosphate synthase: ECSF_3019.
  Acyl-carrier protein + Malonyl-CoA <=> Malonyl-[acyl-carrier protein]. Malonyl-CoA + Acyl-carrier protein <=> CoA + Malonyl-[acyl-carrier protein] (R01626, EC 2.3.1.39). Catalysed by [acyl-carrier-protein] S-malonyltransferase: ECSF_0991.
  Acetyl-CoA <=> Malonyl-CoA. ATP + Acetyl-CoA + HCO3- <=> ADP + Orthophosphate + Malonyl-CoA (R00742, EC 6.4.1.2). Catalysed by acetyl-CoA carboxylase, biotin carboxylase subunit: ECSF_3080; acetyl-CoA carboxylase carboxyl transferase subunit alpha: ECSF_0200; acetyl-CoA carboxylase carboxyl transferase subunit beta: ECSF_2193; acetyl-CoA carboxylase biotin carboxyl carrier protein: ECSF_3079.
  Acetate <=> Acetyl-CoA. ATP + Acetate + CoA <=> AMP + Diphosphate + Acetyl-CoA (R00235, EC 6.2.1.1). Catalysed by acetyl-CoA synthetase: ECSF_3942.
  Propanoyl-CoA + Acetyl-CoA <=> 2-Methylacetoacetyl-CoA. Propanoyl-CoA + Acetyl-CoA <=> CoA + 2-Methylacetoacetyl-CoA (R00927, EC 2.3.1.16). Catalysed by acetyl-CoA acyltransferase: ECSF_2218, ECSF_3702.
  cis-beta-D-Glucosyl-2-hydroxycinnamate <=> cis-2-Hydroxycinnamate. cis-beta-D-Glucosyl-2-hydroxycinnamate + H2O <=> cis-2-Hydroxycinnamate + D-Glucose (R04998, EC 3.2.1.21). Catalysed by beta-glucosidase: ECSF_2015.
  Acetaldehyde <=> Acetate. Acetaldehyde + NADP+ + H2O <=> Acetate + NADPH + H+ (R00711, EC 1.2.1.-). Catalysed by aldehyde dehydrogenase: ECSF_3423.
  Malonyl-CoA <=> Dodecanoyl-[acyl-carrier protein]. Malonyl-CoA + Acetyl-CoA <=> Dodecanoyl-[acyl-carrier protein] (R11671). Catalysed by 3-oxoacyl-[acyl-carrier protein] reductase: ECSF_0992; enoyl-[acyl-carrier protein] reductase I: ECSF_1272; [acyl-carrier-protein] S-malonyltransferase: ECSF_0991.
  L-Aspartate <=> Oxaloacetate. L-Aspartate + 2-Oxoglutarate <=> Oxaloacetate + L-Glutamate (R00355, EC 2.6.1.1). Catalysed by aspartate aminotransferase: ECSF_0849.
  Oxaloacetate <=> Phosphoenolpyruvate. ATP + Oxaloacetate <=> ADP + Phosphoenolpyruvate + CO2 (R00341, EC 4.1.1.49). Catalysed by phosphoenolpyruvate carboxykinase (ATP): ECSF_3225.
  Phosphoenolpyruvate + Glycerone <=> Pyruvate + Glycerone phosphate (R01012, EC 2.7.1.121). Catalysed by phosphoenolpyruvate---glycerone phosphotransferase subunit DhaK: ECSF_1150.
  Pyruvate <=> Phosphoenolpyruvate. ATP + Pyruvate + H2O <=> AMP + Phosphoenolpyruvate + Orthophosphate (R00199, EC 2.7.9.2). Catalysed by pyruvate, water dikinase: ECSF_1562.
  Pyruvate <=> Phosphoenolpyruvate. ATP + Pyruvate <=> ADP + Phosphoenolpyruvate (R00200, EC 2.7.1.40). Catalysed by pyruvate kinase: ECSF_1536, ECSF_1712.
  Pyruvate <=> Acetyl-CoA. Pyruvate + CoA + NAD+ <=> Acetyl-CoA + CO2 + NADH + H+ (R00209, EC 1.2.1.104). Catalysed by pyruvate dehydrogenase E1 component: ECSF_0127; dihydrolipoyl dehydrogenase: ECSF_0129, ECSF_3918; pyruvate dehydrogenase E2 component (dihydrolipoyllysine-residue acetyltransferase): ECSF_0128.
  Pyruvate <=> Acetyl-CoA. 2 Reduced ferredoxin + Acetyl-CoA + CO2 + 2 H+ <=> 2 Oxidized ferredoxin + Pyruvate + CoA (R01196, EC 1.2.7.1). Catalysed by pyruvate-ferredoxin/flavodoxin oxidoreductase: ECSF_1330.
  4-Coumarate <=> 4-Hydroxystyrene. 4-Coumarate <=> 4-Hydroxystyrene + CO2 (R02952, EC 4.1.1.102). Catalysed by flavin prenyltransferase: ECSF_2187.
  Sinapyl alcohol <=> Syringyl lignin (R03919, EC 1.11.1.21). Catalysed by catalase-peroxidase: ECSF_3804.
  L-Tyrosine <=> 3-(4-Hydroxyphenyl)pyruvate. L-Tyrosine + 2-Oxoglutarate <=> 3-(4-Hydroxyphenyl)pyruvate + L-Glutamate (R00734, EC 2.6.1.1, 2.6.1.57, 2.6.1.9). Catalysed by aspartate aminotransferase: ECSF_0849; histidinol-phosphate aminotransferase: ECSF_1911; aromatic-amino-acid transaminase: ECSF_3915.
  Coniferyl alcohol <=> Guaiacyl lignin (R02596, EC 1.11.1.21). Catalysed by catalase-peroxidase: ECSF_3804.
  4-Coumaryl alcohol <=> p-Hydroxyphenyl lignin (R04007, EC 1.11.1.21). Catalysed by catalase-peroxidase: ECSF_3804.
  Dimethylallyl diphosphate <=> tRNA containing 6-isopentenyladenosine. Dimethylallyl diphosphate + tRNA adenine <=> Diphosphate + tRNA containing 6-isopentenyladenosine (R01122, EC 2.5.1.75). Catalysed by tRNA dimethylallyltransferase: ECSF_4057.
  Dimethylallyl diphosphate <=> 1-Hydroxy-2-methyl-2-butenyl 4-diphosphate. Dimethylallyl diphosphate + 2 Oxidized ferredoxin + H2O <=> 1-Hydroxy-2-methyl-2-butenyl 4-diphosphate + 2 Reduced ferredoxin + 2 H+ (R08210, EC 1.17.7.4). Catalysed by 4-hydroxy-3-methylbut-2-en-1-yl diphosphate reductase: ECSF_0030.
  Menaquinone <=> Menaquinol. Menaquinone + H+ + NADH <=> Menaquinol + NAD+ (R02964, EC 1.6.5.2). Catalysed by NAD(P)H dehydrogenase (quinone): ECSF_0910, ECSF_2536; NAD(P)H dehydrogenase (quinone): ECSF_4105.
  Isochorismate <=> (2S,3S)-2,3-Dihydro-2,3-dihydroxybenzoate. Isochorismate + H2O <=> (2S,3S)-2,3-Dihydro-2,3-dihydroxybenzoate + Pyruvate (R03037, EC 3.3.2.1). Catalysed by bifunctional isochorismate lyase / aryl carrier protein: ECSF_0536.
  (2S,3S)-2,3-Dihydro-2,3-dihydroxybenzoate <=> 2,3-Dihydroxybenzoate. (2S,3S)-2,3-Dihydro-2,3-dihydroxybenzoate + NAD+ <=> 2,3-Dihydroxybenzoate + NADH + H+ (R01505, EC 1.3.1.28). Catalysed by 2,3-dihydro-2,3-dihydroxybenzoate dehydrogenase: ECSF_0537.
  2,3-Dihydroxybenzoate <=> Enterochelin. 6 ATP + 3 2,3-Dihydroxybenzoate + 3 L-Serine <=> Enterochelin + 6 AMP + 6 Diphosphate (R07644, EC 6.3.2.14). Catalysed by bifunctional isochorismate lyase / aryl carrier protein: ECSF_0536; enterobactin synthetase component D / holo-[acyl-carrier protein] synthase: ECSF_0523; 2,3-dihydroxybenzoate---[aryl-carrier protein] ligase: ECSF_0535; L-serine---[L-seryl-carrier protein] ligase: ECSF_0527.
  Isochorismate <=> Salicylate. Isochorismate <=> Salicylate + Pyruvate (R06602, EC 4.2.99.21). Catalysed by salicylate synthetase: ECSF_1825.
  Phylloquinol <=> Phylloquinone. Phylloquinone + NADH + H+ <=> Phylloquinol + NAD+ (R03816, EC 1.6.5.2). Catalysed by NAD(P)H dehydrogenase (quinone): ECSF_0910, ECSF_2536; NAD(P)H dehydrogenase (quinone): ECSF_4105.
  Diacetyl <=> (S)-Acetoin. Diacetyl + NADH + H+ <=> (S)-Acetoin + NAD+ (R09078, EC 1.1.1.304). Catalysed by meso-butanediol dehydrogenase / (S,S)-butanediol dehydrogenase / diacetyl reductase: ECSF_0514.
  L-Valine <=> 3-Methyl-2-oxobutanoic acid. L-Valine + Pyruvate <=> 3-Methyl-2-oxobutanoic acid + L-Alanine (R01215, EC 2.6.1.66). Catalysed by valine--pyruvate aminotransferase: ECSF_3407; alanine-synthesizing transaminase: ECSF_2167.
  2-Oxoglutarate <=> Succinyl-CoA. 2-Oxoglutarate + CoA + NAD+ <=> Succinyl-CoA + CO2 + NADH + H+ (R08549, EC 1.2.1.105). Catalysed by 2-oxoglutarate dehydrogenase E1 component: ECSF_0658, ECSF_3916; dihydrolipoyl dehydrogenase: ECSF_0129, ECSF_3918; 2-oxoglutarate dehydrogenase E2 component (dihydrolipoamide succinyltransferase): ECSF_0659, ECSF_3917.
  L-Glutamate <=> 2-Oxoglutarate. 2 L-Glutamate + NADP+ <=> L-Glutamine + 2-Oxoglutarate + NADPH + H+ (R00114, EC 1.4.1.13). Catalysed by glutamate synthase (NADPH) large chain: ECSF_3044; glutamate synthase (NADPH) small chain: ECSF_3045.
  L-Glutamate <=> L-Glutamyl 5-phosphate. ATP + L-Glutamate <=> ADP + L-Glutamyl 5-phosphate (R00239, EC 2.7.2.11). Catalysed by glutamate 5-kinase: ECSF_0245.
  L-Glutamate <=> N-Acetyl-L-glutamate. Acetyl-CoA + L-Glutamate <=> CoA + N-Acetyl-L-glutamate (R00259, EC 2.3.1.1). Catalysed by amino-acid N-acetyltransferase: ECSF_2633.
  N-Acetyl-L-glutamate <=> N-Acetyl-L-glutamate 5-phosphate. ATP + N-Acetyl-L-glutamate <=> ADP + N-Acetyl-L-glutamate 5-phosphate (R02649, EC 2.7.2.8). Catalysed by acetylglutamate kinase: ECSF_3820.
  Uroporphyrinogen I <=> Coproporphyrinogen I. Uroporphyrinogen I <=> Coproporphyrinogen I + 4 CO2 (R04972, EC 4.1.1.37). Catalysed by uroporphyrinogen decarboxylase: ECSF_3851.
  Heme <=> Heme O. Heme + H2O + trans,trans-Farnesyl diphosphate <=> Heme O + Diphosphate (R07411, EC 2.5.1.141). Catalysed by heme o synthase: ECSF_0388.
  3-Phospho-D-glycerate <=> 3-Phospho-D-glyceroyl phosphate. ATP + 3-Phospho-D-glycerate <=> ADP + 3-Phospho-D-glyceroyl phosphate (R01512, EC 2.7.2.3). Catalysed by phosphoglycerate kinase: ECSF_2718.
  3-Phospho-D-glycerate <=> 3-Phosphonooxypyruvate. 3-Phospho-D-glycerate + NAD+ <=> 3-Phosphonooxypyruvate + NADH + H+ (R01513, EC 1.1.1.95). Catalysed by D-3-phosphoglycerate dehydrogenase / 2-oxoglutarate reductase: ECSF_2627, ECSF_2706.
  L-Serine <=> Pyruvate. L-Serine <=> Pyruvate + Ammonia (R00220, EC 4.3.1.17, 4.3.1.19). Catalysed by L-serine dehydratase: ECSF_1670, ECSF_2588, ECSF_2952; threonine dehydratase: ECSF_2957, ECSF_3613.
  L-Serine <=> O-Phospho-L-serine. O-Phospho-L-serine + H2O <=> L-Serine + Orthophosphate (R00582, EC 3.1.3.3). Catalysed by phosphoserine phosphatase: ECSF_4321.
  O-Phospho-L-serine <=> 3-Phosphonooxypyruvate. O-Phospho-L-serine + 2-Oxoglutarate <=> 3-Phosphonooxypyruvate + L-Glutamate (R04173, EC 2.6.1.52). Catalysed by phosphoserine aminotransferase: ECSF_0828.
  L-Cystathionine <=> L-Homocysteine. L-Cystathionine + H2O <=> L-Homocysteine + Ammonia + Pyruvate (R01286, EC 4.4.1.13). Catalysed by cysteine-S-conjugate beta-lyase: ECSF_2837; cysteine-S-conjugate beta-lyase: ECSF_1483, ECSF_2629.
  L-Homocysteine <=> L-Methionine. 5-Methyltetrahydrofolate + L-Homocysteine <=> Tetrahydrofolate + L-Methionine (R00946, EC 2.1.1.13). Catalysed by 5-methyltetrahydrofolate--homocysteine methyltransferase: ECSF_3868.
  2-(2'-Methylthio)ethylmalic acid <=> 3-(2'-Methylthio)ethylmalic acid (R08620, EC 4.2.1.170). Catalysed by 3-isopropylmalate/(R)-2-methylmalate dehydratase large subunit: ECSF_0082.
  2-Oxo-5-methylthiopentanoic acid <=> Homomethionine. 2-Oxo-5-methylthiopentanoic acid + L-Amino acid <=> Homomethionine + 2-Oxo acid (R08622, EC 2.6.1.-). Catalysed by branched-chain amino acid aminotransferase: ECSF_3611.
  L-Homocysteine <=> L-Methionine. 5-Methyltetrahydropteroyltri-L-glutamate + L-Homocysteine <=> Tetrahydropteroyltri-L-glutamate + L-Methionine (R04405, EC 2.1.1.14). Catalysed by 5-methyltetrahydropteroyltriglutamate--homocysteine methyltransferase: ECSF_3669.
  D-Glycerate <=> 2-Phospho-D-glycerate. D-Glycerate + ATP <=> 2-Phospho-D-glycerate + ADP (R08572, EC 2.7.1.165). Catalysed by glycerate 2-kinase: ECSF_0476, ECSF_2960.
  2-Phospho-D-glycerate <=> Phosphoenolpyruvate. 2-Phospho-D-glycerate <=> Phosphoenolpyruvate + H2O (R00658, EC 4.2.1.11). Catalysed by enolase 1/2/3: ECSF_2572.
  2-Phospho-D-glycerate <=> 3-Phospho-D-glycerate (R01518, EC 5.4.2.11, 5.4.2.12). Catalysed by 2,3-bisphosphoglycerate-dependent phosphoglycerate mutase: ECSF_0681; 2,3-bisphosphoglycerate-independent phosphoglycerate mutase: ECSF_3448; 2,3-bisphosphoglycerate-dependent phosphoglycerate mutase: ECSF_4330.
  Ammonia <=> Carbamoyl phosphate. ATP + Ammonia + HCO3- <=> ADP + Carbamoyl phosphate + H2O (R00150, EC 2.7.2.2). Catalysed by carbamate kinase: ECSF_0300, ECSF_0483, ECSF_2670, ECSF_3677, ECSF_4139.
  Ammonia <=> L-Glutamine. L-Glutamine + H2O <=> L-Glutamate + Ammonia (R00256, EC 3.5.1.2, 6.3.5.5). Catalysed by glutaminase: ECSF_0448, ECSF_1422; carbamoyl-phosphate synthase large subunit: ECSF_0036; carbamoyl-phosphate synthase small subunit: ECSF_0035.
  L-Proline <=> (S)-1-Pyrroline-5-carboxylate. L-Proline + NAD+ <=> (S)-1-Pyrroline-5-carboxylate + NADH + H+ (R01248, EC 1.5.1.2). Catalysed by pyrroline-5-carboxylate reductase: ECSF_0347.
  L-Proline <=> (S)-1-Pyrroline-5-carboxylate. L-Proline + NADP+ <=> (S)-1-Pyrroline-5-carboxylate + NADPH + H+ (R01251, EC 1.5.1.2). Catalysed by pyrroline-5-carboxylate reductase: ECSF_0347.
  L-Proline <=> (S)-1-Pyrroline-5-carboxylate. L-Proline + Quinone <=> (S)-1-Pyrroline-5-carboxylate + Hydroquinone (R01253, EC 1.5.5.2). Catalysed by RHH-type transcriptional regulator, proline utilization regulon repressor / proline dehydrogenase / delta 1-pyrroline-5-carboxylate dehydrogenase: ECSF_0920.
  ATP + Glycerol <=> ADP + sn-Glycerol 3-phosphate (R00847, EC 2.7.1.30). Catalysed by glycerol kinase: ECSF_0519, ECSF_3786.
  Links Glycerol and Glycerone. Glycerol + NAD+ <=> Glycerone + NADH + H+ (R01034, EC 1.1.1.6). Catalysed by glycerol dehydrogenase: ECSF_3807.
  Phosphatidate <=> CDP-diacylglycerol. CDP-diacylglycerol + H2O <=> CMP + Phosphatidate (R01797, EC 3.6.1.26). Catalysed by CDP-diacylglycerol pyrophosphatase: ECSF_3778.
  CDP-diacylglycerol <=> Phosphatidylserine. CDP-diacylglycerol + L-Serine <=> CMP + Phosphatidylserine (R01800, EC 2.7.8.8). Catalysed by CDP-diacylglycerol---serine O-phosphatidyltransferase: ECSF_2424.
  Phosphatidylserine <=> Phosphatidylethanolamine. Phosphatidylserine <=> Phosphatidylethanolamine + CO2 (R02055, EC 4.1.1.65). Catalysed by phosphatidylserine decarboxylase: ECSF_4049.
  Phosphatidate <=> CDP-diacylglycerol. CTP + Phosphatidate <=> Diphosphate + CDP-diacylglycerol (R01799, EC 2.7.7.41). Catalysed by phosphatidate cytidylyltransferase: ECSF_0190.
  Phosphatidate <=> 1-Acyl-sn-glycerol 3-phosphate. Phosphatidate + CoA <=> 1-Acyl-sn-glycerol 3-phosphate + Acyl-CoA (R02241, EC 2.3.1.51). Catalysed by 1-acyl-sn-glycerol-3-phosphate acyltransferase: ECSF_2853.
  1,2-Diacyl-sn-glycerol <=> Phosphatidate. ATP + 1,2-Diacyl-sn-glycerol <=> ADP + Phosphatidate (R02240, EC 2.7.1.107). Catalysed by diacylglycerol kinase (ATP): ECSF_3898.
  Phosphatidylcholine <=> (9Z,12Z,15Z)-Octadecatrienoic acid. Phosphatidylcholine + H2O <=> 1-Acyl-sn-glycero-3-phosphocholine + (9Z,12Z,15Z)-Octadecatrienoic acid (R07859, EC 3.1.1.4). Catalysed by phospholipase A1/A2: ECSF_3660.
  Phosphatidylcholine <=> (9Z,12Z,15Z)-Octadecatrienoic acid. Phosphatidylcholine + H2O <=> 2-Acyl-sn-glycero-3-phosphocholine + (9Z,12Z,15Z)-Octadecatrienoic acid (R07860, EC 3.1.1.32). Catalysed by phospholipase A1/A2: ECSF_3660.
  ADP <=> ATP. ATP + NDP <=> ADP + Nucleoside triphosphate (R00331, EC 2.7.4.6). Catalysed by nucleoside-diphosphate kinase: ECSF_2362.
  L-Glutamate 5-semialdehyde <=> L-Glutamyl 5-phosphate. L-Glutamate 5-semialdehyde + Orthophosphate + NADP+ <=> L-Glutamyl 5-phosphate + NADPH + H+ (R03313, EC 1.2.1.41). Catalysed by glutamate-5-semialdehyde dehydrogenase: ECSF_0246.
  N-Acetyl-L-glutamate 5-semialdehyde <=> N-Acetyl-L-glutamate 5-phosphate. N-Acetyl-L-glutamate 5-semialdehyde + Orthophosphate + NADP+ <=> N-Acetyl-L-glutamate 5-phosphate + NADPH + H+ (R03443, EC 1.2.1.38). Catalysed by N-acetyl-gamma-glutamyl-phosphate reductase: ECSF_3819.
  L-Ornithine <=> Putrescine. L-Ornithine <=> Putrescine + CO2 (R00670, EC 4.1.1.17). Catalysed by ornithine decarboxylase: ECSF_0628, ECSF_2767.
  S-Adenosylmethioninamine + Putrescine <=> Spermidine. S-Adenosylmethioninamine + Putrescine <=> 5'-Methylthioadenosine + Spermidine (R01920, EC 2.5.1.16). Catalysed by spermidine synthase: ECSF_0134.
  sn-Glycerol 3-phosphate <=> Glycerone phosphate. sn-Glycerol 3-phosphate + NAD+ <=> Glycerone phosphate + NADH + H+ (R00842, EC 1.1.1.94). Catalysed by glycerol-3-phosphate dehydrogenase (NAD(P)+): ECSF_3444.

The pathway described above: Biosynthesis of secondary metabolites - Escherichia coli O150:H5 SE15 (commensal)
KEGG pathway ese01110
